# Cardiolipin Biosynthesis CL(14:0/20:0/i-21:0/a-25:0) (SMP0201649, PW203342)

Organism: Homo sapiens
Category: Metabolite Pathway / Metabolic

## Reactions among these elements
1. Dihydroxyacetone phosphate + NADH => Glycerol 3-phosphate + NAD; catalyst: Glycerol-3-phosphate dehydrogenase [NAD(+)], cytoplasmic (GPD1)
2. CDP-DG(14:0/20:0) + Glycerol 3-phosphate => PGP(14:0/20:0) + Cytidine monophosphate; catalyst: CDP-diacylglycerol--glycerol-3-phosphate 3-phosphatidyltransferase, mitochondrial
3. Tetradecanoyl-CoA  + Glycerol 3-phosphate => Coenzyme A + LysoPA(14:0/0:0); catalyst: Glycerol-3-phosphate acyltransferase (GPAM), glycerol-3-phosphate acyltransferase
4. LysoPA(14:0/0:0) + Eicosanoyl-CoA => Coenzyme A + PA(14:0/20:0); catalyst: 1-Acyl-sn-glycerol-3-phosphate acyltransferase epsilon

## Proteins
Glycerol-3-phosphate dehydrogenase [NAD(+)], cytoplasmic (GPD1, P21695); 1-Acyl-sn-glycerol-3-phosphate acyltransferase epsilon (AGPAT5, Q9NUQ2); Phosphatidate cytidylyltransferase 2 (CDS2, O95674); CDP-diacylglycerol--glycerol-3-phosphate 3-phosphatidyltransferase, mitochondrial (PGS1, Q32NB8); Phosphatidylglycerophosphatase and protein-tyrosine phosphatase 1 (PTPMT1, Q8WUK0); Cardiolipin synthase (CRLS1, Q9UJA2); Glycerol-3-phosphate acyltransferase

## Genes in the diagram
GPAM

## Metabolites
CDP-DG(14:0/20:0); CDP-DG(i-21:0/a-25:0); Coenzyme A; Cytidine monophosphate; Cytidine triphosphate; Dihydroxyacetone phosphate; Eicosanoyl-CoA; Glycerol 3-phosphate; Hydrogen Ion; LysoPA(14:0/0:0); NAD; NADH; PA(14:0/20:0); PG(16:0/16:0); PGP(14:0/20:0); Phosphate; Pyrophosphate; Tetradecanoyl-CoA ; Water

## Summary
Cardiolipin (CL) is an important component of the inner mitochondrial membrane where it constitutes about 20% of the total lipid composition. It is essential for the optimal function of numerous enzymes that are involved in mitochondrial energy metabolism (Wikipedia). Cardiolipin biosynthesis occurs mainly in the mitochondria, but there also exists an alternative synthesis route for CDP-diacylglycerol that takes place in the endoplasmic reticulum. This second route may supplement this pathway. All membrane-localized enzymes are coloured dark green in the image. First, dihydroxyacetone phosphate (or glycerone phosphate) from glycolysis is used by the cytosolic enzyme glycerol-3-phosphate dehydrogenase [NAD(+)] to synthesize sn-glycerol 3-phosphate. Second, the mitochondrial outer membrane enzyme glycerol-3-phosphate acyltransferase esterifies an acyl-group to the sn-1 position of sn-glycerol 3-phosphate to form 1-acyl-sn-glycerol 3-phosphate (lysophosphatidic acid or LPA). Third, the enzyme 1-acyl-sn-glycerol-3-phosphate acyltransferase converts LPA into phosphatidic acid (PA or 1,2-diacyl-sn-glycerol 3-phosphate) by esterifying an acyl-group to the sn-2 position of the glycerol backbone. PA is then transferred to the inner mitochondrial membrane to continue cardiolipin synthesis. Fourth, magnesium-dependent phosphatidate cytidylyltransferase catalyzes the conversion of PA into CDP-diacylglycerol. Fifth, CDP-diacylglycerol--glycerol-3-phosphate 3-phosphatidyltransferase synthesizes phosphatidylglycerophosphate (PGP). Sixth, phosphatidylglycerophosphatase and protein-tyrosine phosphatase dephosphorylates PGP to form phosphatidylglycerol (PG). Last, cardiolipin synthase catalyzes the synthesis of cardiolipin by transferring a phosphatidyl group from a second CDP-diacylglycerol to PG. It requires a divalent metal cation cofactor.

## References
PMID 16678169, PMID 21173190, PMID 22409430, PMID 18238778, PMID 24549054, PMID 7772607, PMID 14702039, PMID 17974005